AGORA2 Shigella flexneri 5 str 8401: Vitamin B6 metabolism
Organism: Shigella flexneri 5 str 8401
13 reactions and 13 genes.

1. Erythrose 4-phosphate dehydrogenase, EC 1.2.1.72
   D-Erythrose 4-phosphate + Water + Nicotinamide adenine dinucleotide <=> 4-Phospho-D-erythronate + 2 proton + Nicotinamide adenine dinucleotide - reduced  (cytosol)
   Genes: 373384.11.1650.peg or 373384.11.2068.peg
   MetaNetX MNXR1822

2. Erythronate 4-phosphate (4per) dehydrogenase, EC 1.1.1.290
   4-Phospho-D-erythronate + Nicotinamide adenine dinucleotide <=> proton + Nicotinamide adenine dinucleotide - reduced + 2-Oxo-3-hydroxy-4-phosphobutanoate  (cytosol)
   Genes: 373384.11.2756_3.peg
   MetaNetX MNXR4160

3. O-Phospho-4-hydroxy-L-threonine:2-oxoglutarate aminotransferase, EC 2.6.1.52
   L-glutamate + 2-Oxo-3-hydroxy-4-phosphobutanoate <=> 2-Oxoglutarate + O-Phospho-4-hydroxy-L-threonine  (cytosol)
   Genes: 373384.11.1028.peg
   MetaNetX MNXR32039

4. 4-Hydroxy-L-threonine synthase, EC 4.2.3.1
   Water + O-Phospho-4-hydroxy-L-threonine => 4-Hydroxy-L-threonine + hydrogenphosphate  (cytosol)
   Genes: SFV_RS00020
   MetaNetX MNXR239

5. NAD-dependent threonine 4-phosphate dehydrogenase, EC 1.1.1.262
   Nicotinamide adenine dinucleotide + O-Phospho-4-hydroxy-L-threonine <=> 2-Amino-3-oxo-4-phosphonooxybutyrate + proton + Nicotinamide adenine dinucleotide - reduced  (cytosol)
   Genes: 373384.11.57_6.peg
   MetaNetX MNXR85368

6. pyridoxine 5-phosphate synthase, EC 2.6.99.2
   3-Amino-2-oxopropyl phosphate + 1-deoxy-D-xylulose 5-phosphate => 2 Water + proton + Pyridoxine 5-phosphate + hydrogenphosphate  (cytosol)
   Genes: 373384.11.3022.peg
   MetaNetX MNXR8716

7. Pyridoxine 5-Phosphate Oxidase, EC 1.4.3.5
   O2 + Pyridoxine 5-phosphate => Hydrogen peroxide + Pyridoxal 5-phosphate  (cytosol)
   Genes: 373384.11.1911.peg
   MetaNetX MNXR4138

8. pyridoxine 5-phosphate oxidase (anaerboic, EC 1.4.3.5
   Nicotinamide adenine dinucleotide + Pyridoxine 5-phosphate => proton + Nicotinamide adenine dinucleotide - reduced + Pyridoxal 5-phosphate  (cytosol)

9. Pyridoxine biosynthesis glutamine amidotransferase, EC 2.4.2.-
   Glyceraldehyde 3-phosphate + L-glutamine + D-ribulose 5-phosphate(2-) => L-glutamate + 3 Water + proton + hydrogenphosphate + Pyridoxal 5-phosphate  (cytosol)
   MetaNetX MNXR79873

10. Pyridoxamine Kinase, EC 2.7.1.35
   ATP + Pyridoxamine => ADP + proton + Pyridoxamine 5-phosphate  (cytosol)
   Genes: SFV_RS09245 or SFV_RS13740
   Rhea 25107; KEGG R02493; MetaNetX MNXR103357

11. Pyridoxamine 5-Phosphate Oxidase, EC 1.4.3.5
   Water + O2 + Pyridoxamine 5-phosphate => Hydrogen peroxide + Ammonium + Pyridoxal 5-phosphate  (cytosol)
   Genes: SFV_RS09255
   MetaNetX MNXR84084

12. Pyridoxal Kinase, EC 2.7.1.35
   ATP + Pyridoxal => ADP + proton + Pyridoxal 5-phosphate  (cytosol)
   Genes: 373384.11.1909_11.peg or 373384.11.2841_11.peg
   Rhea 10227; KEGG R00174; MetaNetX MNXR103361

13. Pyridoxine Kinase, EC 2.7.1.35
   ATP + Pyridoxine => ADP + proton + Pyridoxine 5-phosphate  (cytosol)
   Genes: SFV_RS13740 or SFV_RS09245
   Rhea 25111; KEGG R01909; MetaNetX MNXR103362

Genes: SFV_RS00020, 373384.11.1650.peg, 373384.11.2068.peg, 373384.11.1028.peg, 373384.11.1911.peg, 373384.11.3022.peg, 373384.11.2756_3.peg, 373384.11.57_6.peg, SFV_RS09255, SFV_RS09245, SFV_RS13740, 373384.11.1909_11.peg, 373384.11.2841_11.peg